Transport, periplasmatic in Escherichia coli str K 12 substr MG1655star (part 1 of 6)
Subsystem of AGORA2 Escherichia coli str K 12 substr MG1655star, a genome-scale metabolic model of Escherichia coli str K 12 substr MG1655star, version 2.01. It holds 1147 reactions.

1. (S)-propane-1,2-diol diffusion extracellular to periplasm (12PPD_Stex)
   (S)-propane-1,2-diol [extracellular space] ⇌ (S)-propane-1,2-diol [periplasm]

2. S-Propane-1,2-diol facilitated transport, periplasmatic (12PPDtpp)
   (S)-propane-1,2-diol [periplasm] ⇌ (S)-propane-1,2-diol [cytosol]

3. 1,5-Diaminopentane diffusion extracellular to periplasm (15DAPtex)
   1,5-Diaminopentane [extracellular space] ⇌ 1,5-Diaminopentane [periplasm]

4. Lysine/Cadaverine antiporter, periplasmatic (CADVtpp)
   1,5-Diaminopentane [cytosol] + H+ [periplasm] + L-lysine [periplasm] ⇌ 1,5-Diaminopentane [periplasm] + H+ [cytosol] + L-lysine [cytosol]

5. L-lysine reversible transport via proton symport, periplasmatic (LYSt2rpp)
   H+ [periplasm] + L-lysine [periplasm] ⇌ H+ [cytosol] + L-lysine [cytosol]

6. L-lysine transport out via proton antiport (cytoplasm to extracellular), periplasmatic (LYSt3pp)
   H+ [periplasm] + L-lysine [cytosol] → H+ [cytosol] + L-lysine [periplasm]

7. L-lysine diffusion extracellular to periplasm (LYS_Ltex)
   L-lysine [extracellular space] ⇌ L-lysine [periplasm]

8. 1,5-Diaminopentane (cadaverine) export, periplasmatic (15DAPtpp)
   1,5-Diaminopentane [cytosol] → 1,5-Diaminopentane [periplasm]

9. 1-hydroxy S-ibuprofen-glucuronide diffusion extracellular to periplasm (1HIBUPGLU_Stex)
   1-hydroxy S-ibuprofen-glucuronide [extracellular space] ⇌ 1-hydroxy S-ibuprofen-glucuronide [periplasm]

10. Glucuronate transport in via proton symport (in),1-hydroxy S-ibuprofen-glucuronide, periplasmatic (1HIBUPGLU_St2pp)
   1-hydroxy S-ibuprofen-glucuronide [periplasm] + H+ [periplasm] → 1-hydroxy S-ibuprofen-glucuronide [cytosol] + H+ [cytosol]

11. beta-glucuronidase reaction product export,1-hydroxy S-ibuprofen, periplasmatic (1HIBUP_Stepp)
   1-hydroxy S-ibuprofen [cytosol] → 1-hydroxy S-ibuprofen [periplasm]

12. 1-hydroxy S-ibuprofen diffusion extracellular to periplasm (1HIBUP_Stex)
   1-hydroxy S-ibuprofen [extracellular space] ⇌ 1-hydroxy S-ibuprofen [periplasm]

13. 1-OH-midazolam-glucuronide diffusion extracellular to periplasm (1HMDGLUCtex)
   1-OH-midazolam-glucuronide [extracellular space] ⇌ 1-OH-midazolam-glucuronide [periplasm]

14. Glucuronate transport in via proton symport 1-OH-midazolam-glucuronide, periplasmatic (1HMDGLUCt2pp)
   1-OH-midazolam-glucuronide [periplasm] + H+ [periplasm] → 1-OH-midazolam-glucuronide [cytosol] + H+ [cytosol]

15. beta-glucuronidase reaction product export 1-OH-midazolam, periplasmatic (1OHMDZtepp)
   1-OH-midazolam [cytosol] → 1-OH-midazolam [periplasm]

16. 1-OH-midazolam diffusion extracellular to periplasm (1OHMDZtex)
   1-OH-midazolam [extracellular space] ⇌ 1-OH-midazolam [periplasm]

17. 2-Dehydro-3-deoxy-D-gluconate diffusion extracellular to periplasm (2DDGLCNtex)
   2-Dehydro-3-deoxy-D-gluconate [extracellular space] ⇌ 2-Dehydro-3-deoxy-D-gluconate [periplasm]

18. 2-dehydro-3-deoxy-D-gluconate transport via proton symport, reversible, periplasmatic (DDGLCNt2rpp)
   2-Dehydro-3-deoxy-D-gluconate [periplasm] + H+ [periplasm] ⇌ 2-Dehydro-3-deoxy-D-gluconate [cytosol] + H+ [cytosol]

19. 2-Demethylmenaquinone 8 diffusion extracellular to periplasm (2DMMQ8tex)
   2-Demethylmenaquinone 8 [extracellular space] ⇌ 2-Demethylmenaquinone 8 [periplasm]

20. 2-Demethylmenaquinone 8 uptake via ABC transporter, periplasmatic (2DMMQ8abcpp)
   2-Demethylmenaquinone 8 [periplasm] + ATP [cytosol] + H2O [cytosol] → 2-Demethylmenaquinone 8 [cytosol] + ADP [cytosol] + H+ [cytosol] + phosphate [cytosol]

21. 2-hydroxy-atorvastatin-acyl-glucuronide diffusion extracellular to periplasm (2HATVACIDGLUCtex)
   2-hydroxy-atorvastatin-acyl-glucuronide [extracellular space] ⇌ 2-hydroxy-atorvastatin-acyl-glucuronide [periplasm]

22. Glucuronate transport in via proton symport 2-hydroxy-atorvastatin-acyl-glucuronide, periplasmatic (2HATVACIDGLUCt2pp)
   2-hydroxy-atorvastatin-acyl-glucuronide [periplasm] + H+ [periplasm] → 2-hydroxy-atorvastatin-acyl-glucuronide [cytosol] + H+ [cytosol]

23. beta-glucuronidase reaction product export 2-hydroxy-atorvastatin-acid / ortho-hydroxy-atorvastatin acid, periplasmatic (2HATVACIDtepp)
   2-hydroxy-atorvastatin-acid / ortho-hydroxy-atorvastatin acid [cytosol] → 2-hydroxy-atorvastatin-acid / ortho-hydroxy-atorvastatin acid [periplasm]

24. 2-hydroxy-atorvastatin-acid / ortho-hydroxy-atorvastatin acid diffusion extracellular to periplasm (2HATVACIDtex)
   2-hydroxy-atorvastatin-acid / ortho-hydroxy-atorvastatin acid [extracellular space] ⇌ 2-hydroxy-atorvastatin-acid / ortho-hydroxy-atorvastatin acid [periplasm]

25. 2-hydroxy-atorvastatin-lactone-glucuronide diffusion extracellular to periplasm (2HATVLACGLUCtex)
   2-hydroxy-atorvastatin-lactone-glucuronide [extracellular space] ⇌ 2-hydroxy-atorvastatin-lactone-glucuronide [periplasm]

26. Glucuronate transport in via proton symport 2-hydroxy-atorvastatin-lactone-glucuronide, periplasmatic (2HATVLACGLUCt2pp)
   2-hydroxy-atorvastatin-lactone-glucuronide [periplasm] + H+ [periplasm] → 2-hydroxy-atorvastatin-lactone-glucuronide [cytosol] + H+ [cytosol]

27. beta-glucuronidase reaction product export 2-hydroxy-atorvastatin-lactone / ortho-hydroxy-atorvastatin lactone, periplasmatic (2HATVLACtepp)
   2-hydroxy-atorvastatin-lactone / ortho-hydroxy-atorvastatin lactone [cytosol] → 2-hydroxy-atorvastatin-lactone / ortho-hydroxy-atorvastatin lactone [periplasm]

28. 2-hydroxy-atorvastatin-lactone / ortho-hydroxy-atorvastatin lactone diffusion extracellular to periplasm (2HATVLACtex)
   2-hydroxy-atorvastatin-lactone / ortho-hydroxy-atorvastatin lactone [extracellular space] ⇌ 2-hydroxy-atorvastatin-lactone / ortho-hydroxy-atorvastatin lactone [periplasm]

29. 2-hydroxy S-ibuprofen-glucuronide diffusion extracellular to periplasm (2HIBUPGLU_Stex)
   2-hydroxy S-ibuprofen-glucuronide [extracellular space] ⇌ 2-hydroxy S-ibuprofen-glucuronide [periplasm]

30. Glucuronate transport in via proton symport (in),2-hydroxy S-ibuprofen-glucuronide, periplasmatic (2HIBUPGLU_St2pp)
   2-hydroxy S-ibuprofen-glucuronide [periplasm] + H+ [periplasm] → 2-hydroxy S-ibuprofen-glucuronide [cytosol] + H+ [cytosol]

31. beta-glucuronidase reaction product export,2-hydroxy-S-ibuprofen, periplasmatic (2HIBUP_Stepp)
   2-hydroxy-S-ibuprofen [cytosol] → 2-hydroxy-S-ibuprofen [periplasm]

32. 2-hydroxy-S-ibuprofen diffusion extracellular to periplasm (2HIBUP_Stex)
   2-hydroxy-S-ibuprofen [extracellular space] ⇌ 2-hydroxy-S-ibuprofen [periplasm]

33. 2-Oxobutanoate diffusion extracellular to periplasm (2OBUTtex)
   2-Oxobutanoate [extracellular space] ⇌ 2-Oxobutanoate [periplasm]

34. 2-Oxobutanoate transport via proton symport, reversible, periplasmatic (2OBUTt2rpp)
   2-Oxobutanoate [periplasm] + H+ [periplasm] ⇌ 2-Oxobutanoate [cytosol] + H+ [cytosol]

35. 2-Hydroxy Carbamazepine Glucuronide diffusion extracellular to periplasm (2OH_CBZ_GLCtex)
   2-Hydroxy Carbamazepine Glucuronide [extracellular space] ⇌ 2-Hydroxy Carbamazepine Glucuronide [periplasm]

36. Glucuronate transport in via proton symport 2-Hydroxy Carbamazepine Glucuronide, periplasmatic (2OH_CBZ_GLCt2pp)
   2-Hydroxy Carbamazepine Glucuronide [periplasm] + H+ [periplasm] → 2-Hydroxy Carbamazepine Glucuronide [cytosol] + H+ [cytosol]

37. beta-glucuronidase reaction product export 2-Hydroxycarbamazepine, periplasmatic (2OH_CBZtepp)
   2-Hydroxycarbamazepine [cytosol] → 2-Hydroxycarbamazepine [periplasm]

38. 2-Hydroxycarbamazepine diffusion extracellular to periplasm (2OH_CBZtex)
   2-Hydroxycarbamazepine [extracellular space] ⇌ 2-Hydroxycarbamazepine [periplasm]

39. 2-Hydroxymetronidazole Glucuronide diffusion extracellular to periplasm (2OH_MTZ_GLCtex)
   2-Hydroxymetronidazole Glucuronide [extracellular space] ⇌ 2-Hydroxymetronidazole Glucuronide [periplasm]

40. Glucuronate transport in via proton symport 2-Hydroxymetronidazole Glucuronide, periplasmatic (2OH_MTZ_GLCt2pp)
   2-Hydroxymetronidazole Glucuronide [periplasm] + H+ [periplasm] → 2-Hydroxymetronidazole Glucuronide [cytosol] + H+ [cytosol]

41. beta-glucuronidase reaction product export 2-Hydroxymetronidazole, periplasmatic (2OH_MTZtepp)
   2-Hydroxymetronidazole [cytosol] → 2-Hydroxymetronidazole [periplasm]

42. 2-Hydroxymetronidazole diffusion extracellular to periplasm (2OH_MTZtex)
   2-Hydroxymetronidazole [extracellular space] ⇌ 2-Hydroxymetronidazole [periplasm]

43. L-dopa diffusion extracellular to periplasm (34DHPHEtex)
   L-dopa [extracellular space] ⇌ L-dopa [periplasm]

44. L-Dopa/Dopamine antiport, periplasmatic (DOPA34DHPHEtpp)
   L-dopa [periplasm] + Dopamine [cytosol] ⇌ L-dopa [cytosol] + Dopamine [periplasm]

45. Dopamine diffusion extracellular to periplasm (DOPAtex)
   Dopamine [extracellular space] ⇌ Dopamine [periplasm]

46. 3-hydroxy S-ibuprofen-glucuronide diffusion extracellular to periplasm (3HIBUPGLU_Stex)
   3-hydroxy S-ibuprofen-glucuronide [extracellular space] ⇌ 3-hydroxy S-ibuprofen-glucuronide [periplasm]

47. Glucuronate transport in via proton symport (in),3-hydroxy S-ibuprofen-glucuronide, periplasmatic (3HIBUPGLU_St2pp)
   3-hydroxy S-ibuprofen-glucuronide [periplasm] + H+ [periplasm] → 3-hydroxy S-ibuprofen-glucuronide [cytosol] + H+ [cytosol]

48. beta-glucuronidase reaction product export,3-hydroxy S-ibuprofen, periplasmatic (3HIBUP_Stepp)
   3-hydroxy S-ibuprofen [cytosol] → 3-hydroxy S-ibuprofen [periplasm]

49. 3-hydroxy S-ibuprofen diffusion extracellular to periplasm (3HIBUP_Stex)
   3-hydroxy S-ibuprofen [extracellular space] ⇌ 3-hydroxy S-ibuprofen [periplasm]

50. beta-glucuronidase reaction product export 3-methoxy-acetaminophen, periplasmatic (3MEACMPtepp)
   3-methoxy-acetaminophen [cytosol] → 3-methoxy-acetaminophen [periplasm]

51. 3-methoxy-acetaminophen diffusion extracellular to periplasm (3MEACMPtex)
   3-methoxy-acetaminophen [extracellular space] ⇌ 3-methoxy-acetaminophen [periplasm]

52. 3-Hydroxy Carbamazepine Glucuronide diffusion extracellular to periplasm (3OH_CBZ_GLCtex)
   3-Hydroxy Carbamazepine Glucuronide [extracellular space] ⇌ 3-Hydroxy Carbamazepine Glucuronide [periplasm]

53. Glucuronate transport in via proton symport 3-Hydroxy Carbamazepine Glucuronide, periplasmatic (3OH_CBZ_GLCt2pp)
   3-Hydroxy Carbamazepine Glucuronide [periplasm] + H+ [periplasm] → 3-Hydroxy Carbamazepine Glucuronide [cytosol] + H+ [cytosol]

54. beta-glucuronidase reaction product export 3-Hydroxycarbamazepine, periplasmatic (3OH_CBZtepp)
   3-Hydroxycarbamazepine [cytosol] → 3-Hydroxycarbamazepine [periplasm]

55. 3-Hydroxycarbamazepine diffusion extracellular to periplasm (3OH_CBZtex)
   3-Hydroxycarbamazepine [extracellular space] ⇌ 3-Hydroxycarbamazepine [periplasm]

56. 3-Hydroxydesloratadine Glucuronide diffusion extracellular to periplasm (3OH_DLOR_GLCtex)
   3-Hydroxydesloratadine Glucuronide [extracellular space] ⇌ 3-Hydroxydesloratadine Glucuronide [periplasm]

57. Glucuronate transport in via proton symport 3-Hydroxydesloratadine Glucuronide, periplasmatic (3OH_DLOR_GLCt2pp)
   3-Hydroxydesloratadine Glucuronide [periplasm] + H+ [periplasm] → 3-Hydroxydesloratadine Glucuronide [cytosol] + H+ [cytosol]

58. beta-glucuronidase reaction product export 3-Hydroxydesloratadine, periplasmatic (3OH_DLORtepp)
   3-Hydroxydesloratadine [cytosol] → 3-Hydroxydesloratadine [periplasm]

59. 3-Hydroxydesloratadine diffusion extracellular to periplasm (3OH_DLORtex)
   3-Hydroxydesloratadine [extracellular space] ⇌ 3-Hydroxydesloratadine [periplasm]

60. 3-Hydroxy N-Desethylamiodarone Glucuronide (3-Hydroxy_MDEA_Glc) (M15) diffusion extracellular to periplasm (3OH_MDEA_GLCtex)
   3-Hydroxy N-Desethylamiodarone Glucuronide (3-Hydroxy_MDEA_Glc) (M15) [extracellular space] ⇌ 3-Hydroxy N-Desethylamiodarone Glucuronide (3-Hydroxy_MDEA_Glc) (M15) [periplasm]

61. Glucuronate transport in via proton symport 3-Hydroxy N-Desethylamiodarone Glucuronide (3-Hydroxy_MDEA_Glc) (M15), periplasmatic (3OH_MDEA_GLCt2pp)
   3-Hydroxy N-Desethylamiodarone Glucuronide (3-Hydroxy_MDEA_Glc) (M15) [periplasm] + H+ [periplasm] → 3-Hydroxy N-Desethylamiodarone Glucuronide (3-Hydroxy_MDEA_Glc) (M15) [cytosol] + H+ [cytosol]

62. beta-glucuronidase reaction product export 3-Hydroxy N-Desethylamiodarone (3-Hydroxy_MDEA) (M8), periplasmatic (3OH_MDEAtepp)
   3-Hydroxy N-Desethylamiodarone (3-Hydroxy_MDEA) (M8) [cytosol] → 3-Hydroxy N-Desethylamiodarone (3-Hydroxy_MDEA) (M8) [periplasm]

63. 3-Hydroxy N-Desethylamiodarone (3-Hydroxy_MDEA) (M8) diffusion extracellular to periplasm (3OH_MDEAtex)
   3-Hydroxy N-Desethylamiodarone (3-Hydroxy_MDEA) (M8) [extracellular space] ⇌ 3-Hydroxy N-Desethylamiodarone (3-Hydroxy_MDEA) (M8) [periplasm]

64. 3-Hydroxymorphinan O-Glucuronide diffusion extracellular to periplasm (3OH_MXN_GLCtex)
   3-Hydroxymorphinan O-Glucuronide [extracellular space] ⇌ 3-Hydroxymorphinan O-Glucuronide [periplasm]

65. Glucuronate transport in via proton symport 3-Hydroxymorphinan O-Glucuronide, periplasmatic (3OH_MXN_GLCt2pp)
   3-Hydroxymorphinan O-Glucuronide [periplasm] + H+ [periplasm] → 3-Hydroxymorphinan O-Glucuronide [cytosol] + H+ [cytosol]

66. beta-glucuronidase reaction product export 3-Hydroxymorphinan, periplasmatic (3OH_MXNtepp)
   3-Hydroxymorphinan [cytosol] → 3-Hydroxymorphinan [periplasm]

67. 3-Hydroxymorphinan diffusion extracellular to periplasm (3OH_MXNtex)
   3-Hydroxymorphinan [extracellular space] ⇌ 3-Hydroxymorphinan [periplasm]

68. 4-Aminobutanoate diffusion extracellular to periplasm (4ABUTtex)
   4-Aminobutanoate [extracellular space] ⇌ 4-Aminobutanoate [periplasm]

69. 4-aminobutyrate reversible transport in via proton symport, irreversible, periplasmatic (ABUTt2pp)
   4-Aminobutanoate [periplasm] + H+ [periplasm] → 4-Aminobutanoate [cytosol] + H+ [cytosol]

70. 4-aminobutyrate/glutamate antiport, periplasmatic (GLUABUTt7pp)
   4-Aminobutanoate [cytosol] + L-glutamate [periplasm] ⇌ 4-Aminobutanoate [periplasm] + L-glutamate [cytosol]

71. 4-Aminobenzoate diffusion extracellular to periplasm (4ABZtex)
   4-Aminobenzoate [extracellular space] ⇌ 4-Aminobenzoate [periplasm]

72. 4-aminobenzoic acid transport via proton symport, periplasmatic (4ABZt2pp)
   4-Aminobenzoate [periplasm] + H+ [periplasm] → 4-Aminobenzoate [cytosol] + H+ [cytosol]

73. 4-Dehydroxytempol 1-O-Glucuronide diffusion extracellular to periplasm (4DH_TPNO_1GLCtex)
   4-Dehydroxytempol 1-O-Glucuronide [extracellular space] ⇌ 4-Dehydroxytempol 1-O-Glucuronide [periplasm]

74. Glucuronate transport in via proton symport 4-Dehydroxytempol 1-O-Glucuronide, periplasmatic (4DH_TPNO_1GLCt2pp)
   4-Dehydroxytempol 1-O-Glucuronide [periplasm] + H+ [periplasm] → 4-Dehydroxytempol 1-O-Glucuronide [cytosol] + H+ [cytosol]

75. beta-glucuronidase reaction product export 4-Dehydroxytempol, periplasmatic (4DH_TPNOtepp)
   4-Dehydroxytempol [cytosol] → 4-Dehydroxytempol [periplasm]

76. 4-Dehydroxytempol diffusion extracellular to periplasm (4DH_TPNOtex)
   4-Dehydroxytempol [extracellular space] ⇌ 4-Dehydroxytempol [periplasm]

77. 4-OH-midazolam-glucuronide diffusion extracellular to periplasm (4HMDGLUCtex)
   4-OH-midazolam-glucuronide [extracellular space] ⇌ 4-OH-midazolam-glucuronide [periplasm]

78. Glucuronate transport in via proton symport 4-OH-midazolam-glucuronide, periplasmatic (4HMDGLUCt2pp)
   4-OH-midazolam-glucuronide [periplasm] + H+ [periplasm] → 4-OH-midazolam-glucuronide [cytosol] + H+ [cytosol]

79. beta-glucuronidase reaction product export 4-OH-midazolam, periplasmatic (4OHMDZtepp)
   4-OH-midazolam [cytosol] → 4-OH-midazolam [periplasm]

80. 4-OH-midazolam diffusion extracellular to periplasm (4OHMDZtex)
   4-OH-midazolam [extracellular space] ⇌ 4-OH-midazolam [periplasm]

81. 4-Hydroxydiclofenac Glucuronide diffusion extracellular to periplasm (4OH_DCF_GLCtex)
   4-Hydroxydiclofenac Glucuronide [extracellular space] ⇌ 4-Hydroxydiclofenac Glucuronide [periplasm]

82. Glucuronate transport in via proton symport 4-Hydroxydiclofenac Glucuronide, periplasmatic (4OH_DCF_GLCt2pp)
   4-Hydroxydiclofenac Glucuronide [periplasm] + H+ [periplasm] → 4-Hydroxydiclofenac Glucuronide [cytosol] + H+ [cytosol]

83. beta-glucuronidase reaction product export 4-Hydroxydiclofenac, periplasmatic (4OH_DCFtepp)
   4-Hydroxydiclofenac [cytosol] → 4-Hydroxydiclofenac [periplasm]

84. 4-Hydroxydiclofenac diffusion extracellular to periplasm (4OH_DCFtex)
   4-Hydroxydiclofenac [extracellular space] ⇌ 4-Hydroxydiclofenac [periplasm]

85. 4-Hydroxybenzyl Ketoprofen Glucuronide diffusion extracellular to periplasm (4OH_KP_GLCtex)
   4-Hydroxybenzyl Ketoprofen Glucuronide [extracellular space] ⇌ 4-Hydroxybenzyl Ketoprofen Glucuronide [periplasm]

86. Glucuronate transport in via proton symport 4-Hydroxybenzyl Ketoprofen Glucuronide, periplasmatic (4OH_KP_GLCt2pp)
   4-Hydroxybenzyl Ketoprofen Glucuronide [periplasm] + H+ [periplasm] → 4-Hydroxybenzyl Ketoprofen Glucuronide [cytosol] + H+ [cytosol]

87. beta-glucuronidase reaction product export 4-Hydroxybenzyl Ketoprofen, periplasmatic (4OH_KPtepp)
   4-Hydroxybenzyl Ketoprofen [cytosol] → 4-Hydroxybenzyl Ketoprofen [periplasm]

88. 4-Hydroxybenzyl Ketoprofen diffusion extracellular to periplasm (4OH_KPtex)
   4-Hydroxybenzyl Ketoprofen [extracellular space] ⇌ 4-Hydroxybenzyl Ketoprofen [periplasm]

89. 4-Hydroxy Levamisole Glucuronide diffusion extracellular to periplasm (4OH_LEVOLE_GLCtex)
   4-Hydroxy Levamisole Glucuronide [extracellular space] ⇌ 4-Hydroxy Levamisole Glucuronide [periplasm]

90. Glucuronate transport in via proton symport 4-Hydroxy Levamisole Glucuronide, periplasmatic (4OH_LEVOLE_GLCt2pp)
   4-Hydroxy Levamisole Glucuronide [periplasm] + H+ [periplasm] → 4-Hydroxy Levamisole Glucuronide [cytosol] + H+ [cytosol]

91. beta-glucuronidase reaction product export 4-Hydroxy Levamisole (M1), periplasmatic (4OH_LEVOLEtepp)
   4-Hydroxy Levamisole (M1) [cytosol] → 4-Hydroxy Levamisole (M1) [periplasm]

92. 4-Hydroxy Levamisole (M1) diffusion extracellular to periplasm (4OH_LEVOLEtex)
   4-Hydroxy Levamisole (M1) [extracellular space] ⇌ 4-Hydroxy Levamisole (M1) [periplasm]

93. 4-Hydroxymethamphetamine Glucuronide diffusion extracellular to periplasm (4OH_METH_GLCtex)
   4-Hydroxymethamphetamine Glucuronide [extracellular space] ⇌ 4-Hydroxymethamphetamine Glucuronide [periplasm]

94. Glucuronate transport in via proton symport 4-Hydroxymethamphetamine Glucuronide, periplasmatic (4OH_METH_GLCt2pp)
   4-Hydroxymethamphetamine Glucuronide [periplasm] + H+ [periplasm] → 4-Hydroxymethamphetamine Glucuronide [cytosol] + H+ [cytosol]

95. beta-glucuronidase reaction product export 4-Hydroxymethamphetamine, periplasmatic (4OH_METHtepp)
   4-Hydroxymethamphetamine [cytosol] → 4-Hydroxymethamphetamine [periplasm]

96. 4-Hydroxymethamphetamine diffusion extracellular to periplasm (4OH_METHtex)
   4-Hydroxymethamphetamine [extracellular space] ⇌ 4-Hydroxymethamphetamine [periplasm]

97. 4-Hydroxypropranolol Glucuronide diffusion extracellular to periplasm (4OH_PROPL_GLCtex)
   4-Hydroxypropranolol Glucuronide [extracellular space] ⇌ 4-Hydroxypropranolol Glucuronide [periplasm]

98. Glucuronate transport in via proton symport 4-Hydroxypropranolol Glucuronide, periplasmatic (4OH_PROPL_GLCt2pp)
   4-Hydroxypropranolol Glucuronide [periplasm] + H+ [periplasm] → 4-Hydroxypropranolol Glucuronide [cytosol] + H+ [cytosol]

99. beta-glucuronidase reaction product export 4-Hydroxypropanolol, periplasmatic (4OH_PROPLtepp)
   4-Hydroxypropanolol [cytosol] → 4-Hydroxypropanolol [periplasm]

100. 4-Hydroxypropanolol diffusion extracellular to periplasm (4OH_PROPLtex)
   4-Hydroxypropanolol [extracellular space] ⇌ 4-Hydroxypropanolol [periplasm]

101. 4-Hydroxy Triazolam Glucuronide diffusion extracellular to periplasm (4OH_TRZ_GLCtex)
   4-Hydroxy Triazolam Glucuronide [extracellular space] ⇌ 4-Hydroxy Triazolam Glucuronide [periplasm]

102. Glucuronate transport in via proton symport 4-Hydroxy Triazolam Glucuronide, periplasmatic (4OH_TRZ_GLCt2pp)
   4-Hydroxy Triazolam Glucuronide [periplasm] + H+ [periplasm] → 4-Hydroxy Triazolam Glucuronide [cytosol] + H+ [cytosol]

103. beta-glucuronidase reaction product export 4-Hydroxytriazolam, periplasmatic (4OH_TRZtepp)
   4-Hydroxytriazolam [cytosol] → 4-Hydroxytriazolam [periplasm]

104. 4-Hydroxytriazolam diffusion extracellular to periplasm (4OH_TRZtex)
   4-Hydroxytriazolam [extracellular space] ⇌ 4-Hydroxytriazolam [periplasm]

105. 4-Hydroxyvoriconazole Glucuronide diffusion extracellular to periplasm (4OH_VCZ_GLCtex)
   4-Hydroxyvoriconazole Glucuronide [extracellular space] ⇌ 4-Hydroxyvoriconazole Glucuronide [periplasm]

106. Glucuronate transport in via proton symport 4-Hydroxyvoriconazole Glucuronide, periplasmatic (4OH_VCZ_GLCt2pp)
   4-Hydroxyvoriconazole Glucuronide [periplasm] + H+ [periplasm] → 4-Hydroxyvoriconazole Glucuronide [cytosol] + H+ [cytosol]

107. beta-glucuronidase reaction product export 4-Hydroxyvoriconazole, periplasmatic (4OH_VCZtepp)
   4-Hydroxyvoriconazole [cytosol] → 4-Hydroxyvoriconazole [periplasm]

108. 4-Hydroxyvoriconazole diffusion extracellular to periplasm (4OH_VCZtex)
   4-Hydroxyvoriconazole [extracellular space] ⇌ 4-Hydroxyvoriconazole [periplasm]

109. 5-aminosalicylic acid (Mesalamine) diffusion extracellular to periplasm (5ASAtex)
   5-Aminosalicylic Acid (Mesalamine) [extracellular space] ⇌ 5-Aminosalicylic Acid (Mesalamine) [periplasm]

110. 5-aminosalicylic acid permease, periplasmatic (5ASAppp)
   5-Aminosalicylic Acid (Mesalamine) [periplasm] ⇌ 5-Aminosalicylic Acid (Mesalamine) [cytosol]

111. 5-Fluorouracil diffusion extracellular to periplasm (5FURAtex)
   5-Fluorouracil [extracellular space] ⇌ 5-Fluorouracil [periplasm]

112. 5-Fluorouracil transport via Faciliated Diffusion, periplasmatic (5FURAtpp)
   5-Fluorouracil [periplasm] ⇌ 5-Fluorouracil [cytosol]

113. 5-Methyltetrahydrofolate diffusion extracellular to periplasm (5MTHFtex)
   5-Methyltetrahydrofolate [extracellular space] ⇌ 5-Methyltetrahydrofolate [periplasm]

114. 5-hydroxy-fluvastatin-glucuronide diffusion extracellular to periplasm (5OHFVSGLUtex)
   5-hydroxy-fluvastatin-glucuronide [extracellular space] ⇌ 5-hydroxy-fluvastatin-glucuronide [periplasm]

115. Glucuronate transport in via proton symport 5-hydroxy-fluvastatin-glucuronide, periplasmatic (5OHFVSGLUt2pp)
   5-hydroxy-fluvastatin-glucuronide [periplasm] + H+ [periplasm] → 5-hydroxy-fluvastatin-glucuronide [cytosol] + H+ [cytosol]

116. beta-glucuronidase reaction product export 5-hydroxy-fluvastatin, periplasmatic (5OHFVStepp)
   5-hydroxy-fluvastatin [cytosol] → 5-hydroxy-fluvastatin [periplasm]

117. 5-hydroxy-fluvastatin diffusion extracellular to periplasm (5OHFVStex)
   5-hydroxy-fluvastatin [extracellular space] ⇌ 5-hydroxy-fluvastatin [periplasm]

118. 5-Hydroxy-Sulfapyridine-O-Glucuronide diffusion extracellular to periplasm (5OH_SULFP_GLCtex)
   5-Hydroxy-Sulfapyridine-O-Glucuronide [extracellular space] ⇌ 5-Hydroxy-Sulfapyridine-O-Glucuronide [periplasm]

119. Glucuronate transport in via proton symport 5-Hydroxy-Sulfapyridine-O-Glucuronide, periplasmatic (5OH_SULFP_GLCt2pp)
   5-Hydroxy-Sulfapyridine-O-Glucuronide [periplasm] + H+ [periplasm] → 5-Hydroxy-Sulfapyridine-O-Glucuronide [cytosol] + H+ [cytosol]

120. beta-glucuronidase reaction product export 5-Hydroxy-Sulfapyridine, periplasmatic (5OH_SULFPtepp)
   5-Hydroxy-Sulfapyridine [cytosol] → 5-Hydroxy-Sulfapyridine [periplasm]

121. 5-Hydroxy-Sulfapyridine diffusion extracellular to periplasm (5OH_SULFPtex)
   5-Hydroxy-Sulfapyridine [extracellular space] ⇌ 5-Hydroxy-Sulfapyridine [periplasm]

122. 6-beta-OH-gliclazide-glucuronide diffusion extracellular to periplasm (6BHGLZGLCtex)
   6-beta-OH-gliclazide-glucuronide [extracellular space] ⇌ 6-beta-OH-gliclazide-glucuronide [periplasm]

123. Glucuronate transport in via proton symport 6-beta-OH-gliclazide-glucuronide, periplasmatic (6BHGLZGLCt2pp)
   6-beta-OH-gliclazide-glucuronide [periplasm] + H+ [periplasm] → 6-beta-OH-gliclazide-glucuronide [cytosol] + H+ [cytosol]

124. beta-glucuronidase reaction product export 6-beta-OH-gliclazide, periplasmatic (6BHGLZtepp)
   6-beta-OH-gliclazide [cytosol] → 6-beta-OH-gliclazide [periplasm]

125. 6-beta-OH-gliclazide diffusion extracellular to periplasm (6BHGLZtex)
   6-beta-OH-gliclazide [extracellular space] ⇌ 6-beta-OH-gliclazide [periplasm]

126. 6-hydroxy-fluvastatin-glucuronide diffusion extracellular to periplasm (6OHFVSGLUtex)
   6-hydroxy-fluvastatin-glucuronide [extracellular space] ⇌ 6-hydroxy-fluvastatin-glucuronide [periplasm]

127. Glucuronate transport in via proton symport 6-hydroxy-fluvastatin-glucuronide, periplasmatic (6OHFVSGLUt2pp)
   6-hydroxy-fluvastatin-glucuronide [periplasm] + H+ [periplasm] → 6-hydroxy-fluvastatin-glucuronide [cytosol] + H+ [cytosol]

128. beta-glucuronidase reaction product export 6-hydroxy-fluvastatin, periplasmatic (6OHFVStepp)
   6-hydroxy-fluvastatin [cytosol] → 6-hydroxy-fluvastatin [periplasm]

129. 6-hydroxy-fluvastatin diffusion extracellular to periplasm (6OHFVStex)
   6-hydroxy-fluvastatin [extracellular space] ⇌ 6-hydroxy-fluvastatin [periplasm]

130. 7-Aminoclonazepam diffusion extracellular to periplasm (7A_CZPtex)
   7-Aminoclonazepam [extracellular space] ⇌ 7-Aminoclonazepam [periplasm]

131. 7-beta-OH-gliclazide-glucuronide diffusion extracellular to periplasm (7BHGLZGLCtex)
   7-beta-OH-gliclazide-glucuronide [extracellular space] ⇌ 7-beta-OH-gliclazide-glucuronide [periplasm]

132. Glucuronate transport in via proton symport (in),7-beta-OH-gliclazide-glucuronide, periplasmatic (7BHGLZGLCt2pp)
   7-beta-OH-gliclazide-glucuronide [periplasm] + H+ [periplasm] → 7-beta-OH-gliclazide-glucuronide [cytosol] + H+ [cytosol]

133. beta-glucuronidase reaction product export,7-beta-OH-gliclazide, periplasmatic (7BHGLZtepp)
   7-beta-OH-gliclazide [cytosol] → 7-beta-OH-gliclazide [periplasm]

134. 7-beta-OH-gliclazide diffusion extracellular to periplasm (7BHGLZtex)
   7-beta-OH-gliclazide [extracellular space] ⇌ 7-beta-OH-gliclazide [periplasm]

135. 7-Dehydrochenodeoxycholate diffusion extracellular to periplasm (7DHCDCHOLtex)
   7-Dehydrochenodeoxycholate [extracellular space] ⇌ 7-Dehydrochenodeoxycholate [periplasm]

136. 3alpha,12alpha-Dihydroxy-7-oxo-5beta-cholanate diffusion extracellular to periplasm (7OCHOLATEtex)
   3alpha,12alpha-Dihydroxy-7-oxo-5beta-cholanate [extracellular space] ⇌ 3alpha,12alpha-Dihydroxy-7-oxo-5beta-cholanate [periplasm]

137. Bile acid transport, 7-Dehydrocholate, periplasmatic (BIACt4pp)
   3alpha,12alpha-Dihydroxy-7-oxo-5beta-cholanate [periplasm] + H+ [periplasm] ⇌ 3alpha,12alpha-Dihydroxy-7-oxo-5beta-cholanate [cytosol] + H+ [cytosol]

138. 7-hydroxy-Efavirenz Glucuronide diffusion extracellular to periplasm (7OH_EFV_GLCtex)
   7-hydroxy-Efavirenz Glucuronide [extracellular space] ⇌ 7-hydroxy-Efavirenz Glucuronide [periplasm]

139. Glucuronate transport in via proton symport 7-hydroxy-Efavirenz Glucuronide, periplasmatic (7OH_EFV_GLCt2pp)
   7-hydroxy-Efavirenz Glucuronide [periplasm] + H+ [periplasm] → 7-hydroxy-Efavirenz Glucuronide [cytosol] + H+ [cytosol]

140. beta-glucuronidase reaction product export 7-hydroxy-Efavirenz, periplasmatic (7OH_EFVtepp)
   7-hydroxy-Efavirenz [cytosol] → 7-hydroxy-Efavirenz [periplasm]

141. 7-hydroxy-Efavirenz diffusion extracellular to periplasm (7OH_EFVtex)
   7-hydroxy-Efavirenz [extracellular space] ⇌ 7-hydroxy-Efavirenz [periplasm]

142. 8,14-Dihydroxyefavirenz Glucuronide diffusion extracellular to periplasm (814DIOH_EFV_GLCtex)
   8,14-Dihydroxyefavirenz Glucuronide [extracellular space] ⇌ 8,14-Dihydroxyefavirenz Glucuronide [periplasm]

143. Glucuronate transport in via proton symport 8 14-Dihydroxyefavirenz Glucuronide, periplasmatic (814DIOH_EFV_GLCt2pp)
   8,14-Dihydroxyefavirenz Glucuronide [periplasm] + H+ [periplasm] → 8,14-Dihydroxyefavirenz Glucuronide [cytosol] + H+ [cytosol]

144. beta-glucuronidase reaction product export 8 14-Dihydroxyefavirenz, periplasmatic (814DIOH_EFVtepp)
   8,14-Dihydroxyefavirenz [cytosol] → 8,14-Dihydroxyefavirenz [periplasm]

145. 8,14-Dihydroxyefavirenz diffusion extracellular to periplasm (814DIOH_EFVtex)
   8,14-Dihydroxyefavirenz [extracellular space] ⇌ 8,14-Dihydroxyefavirenz [periplasm]

146. 8-hydroxy-Efavirenz Glucuronide diffusion extracellular to periplasm (8OH_EFV_GLCtex)
   8-hydroxy-Efavirenz Glucuronide [extracellular space] ⇌ 8-hydroxy-Efavirenz Glucuronide [periplasm]

147. Glucuronate transport in via proton symport 8-hydroxy-Efavirenz Glucuronide, periplasmatic (8OH_EFV_GLCt2pp)
   8-hydroxy-Efavirenz Glucuronide [periplasm] + H+ [periplasm] → 8-hydroxy-Efavirenz Glucuronide [cytosol] + H+ [cytosol]

148. beta-glucuronidase reaction product export 8-hydroxy-Efavirenz, periplasmatic (8OH_EFVtepp)
   8-hydroxy-Efavirenz [cytosol] → 8-hydroxy-Efavirenz [periplasm]

149. 8-hydroxy-Efavirenz diffusion extracellular to periplasm (8OH_EFVtex)
   8-hydroxy-Efavirenz [extracellular space] ⇌ 8-hydroxy-Efavirenz [periplasm]

150. N-Acetyl-5-Aminosalicylic Acid permease, periplasmatic (AC5ASAppp)
   N-Acetyl-5-Aminosalicylic Acid [cytosol] ⇌ N-Acetyl-5-Aminosalicylic Acid [periplasm]

151. N-Acetyl-5-Aminosalicylic Acid diffusion extracellular to periplasm (AC5ASAtex)
   N-Acetyl-5-Aminosalicylic Acid [extracellular space] ⇌ N-Acetyl-5-Aminosalicylic Acid [periplasm]

152. acetoacetate diffusion extracellular to periplasm (ACACtex)
   Acetoacetate [extracellular space] ⇌ Acetoacetate [periplasm]

153. Acetoacetate Transport via Proton Symport, periplasmatic (ACACt2pp)
   Acetoacetate [periplasm] + H+ [periplasm] ⇌ Acetoacetate [cytosol] + H+ [cytosol]

154. acetaldehyde diffusion extracellular to periplasm (ACALDtex)
   Acetaldehyde [extracellular space] ⇌ Acetaldehyde [periplasm]

155. Acetaldehyde Reversible Transport, periplasmatic (ACALDtpp)
   Acetaldehyde [periplasm] ⇌ Acetaldehyde [cytosol]

156. N-acetyl-D-glucosamine diffusion extracellular to periplasm (ACGAMtex)
   N-acetyl-D-glucosamine [extracellular space] ⇌ N-acetyl-D-glucosamine [periplasm]

157. N-Acetyl-D-glucosamine transport via PEP:Pyr PTS, periplasmatic (ACGAptspp)
   N-acetyl-D-glucosamine [periplasm] + Phosphoenolpyruvate [cytosol] → N-acetyl-D-glucosamine 6-phosphate(2-) [cytosol] + Pyruvate [cytosol]

158. N-Acetylisoniazid permease, periplasmatic (ACISNZDppp)
   N-Acetylisoniazid [cytosol] ⇌ N-Acetylisoniazid [periplasm]

159. N-Acetylisoniazid diffusion extracellular to periplasm (ACISNZDtex)
   N-Acetylisoniazid [extracellular space] ⇌ N-Acetylisoniazid [periplasm]

160. Acetaminophen glucuronide diffusion extracellular to periplasm (ACMPGLUtex)
   Acetaminophen glucuronide [extracellular space] ⇌ Acetaminophen glucuronide [periplasm]

161. Glucuronate transport in via proton symport Acetaminophen glucuronide, periplasmatic (ACMPGLUt2pp)
   Acetaminophen glucuronide [periplasm] + H+ [periplasm] → Acetaminophen glucuronide [cytosol] + H+ [cytosol]

162. Acetaminophen Glucuronide diffusion extracellular to periplasm (ACMP_GLCtex)
   Acetaminophen Glucuronide [extracellular space] ⇌ Acetaminophen Glucuronide [periplasm]

163. Glucuronate transport in via proton symport Acetaminophen Glucuronide, periplasmatic (ACMP_GLCt2pp)
   Acetaminophen Glucuronide [periplasm] + H+ [periplasm] → Acetaminophen Glucuronide [cytosol] + H+ [cytosol]

164. beta-glucuronidase reaction product export Acetaminophen, periplasmatic (ACMPtepp)
   acetaminophen/ paracetamol [cytosol] → acetaminophen/ paracetamol [periplasm]

165. acetaminophen/ paracetamol diffusion extracellular to periplasm (ACMPtex)
   acetaminophen/ paracetamol [extracellular space] ⇌ acetaminophen/ paracetamol [periplasm]

166. N-acetylneuraminate diffusion extracellular to periplasm (ACNAMtex)
   N-acetylneuraminate [extracellular space] ⇌ N-acetylneuraminate [periplasm]

167. N-acetylneuraminic acid uptake via ABC transporter, periplasmatic (ACNAMabcpp)
   N-acetylneuraminate [periplasm] + ATP [cytosol] + H2O [cytosol] → N-acetylneuraminate [cytosol] + ADP [cytosol] + H+ [cytosol] + phosphate [cytosol]

168. Acetyl 4-Aminobenzoylglycine Glucuronide diffusion extracellular to periplasm (AC_AMN_B_GLY_GLCtex)
   Acetyl 4-Aminobenzoylglycine Glucuronide [extracellular space] ⇌ Acetyl 4-Aminobenzoylglycine Glucuronide [periplasm]

169. Glucuronate transport in via proton symport Acetyl 4-Aminobenzoylglycine Glucuronide, periplasmatic (AC_AMN_B_GLY_GLCt2pp)
   Acetyl 4-Aminobenzoylglycine Glucuronide [periplasm] + H+ [periplasm] → Acetyl 4-Aminobenzoylglycine Glucuronide [cytosol] + H+ [cytosol]

170. beta-glucuronidase reaction product export Acetyl 4-Aminobenzoylglycine, periplasmatic (AC_AMN_B_GLYtepp)
   Acetyl 4-Aminobenzoylglycine [cytosol] → Acetyl 4-Aminobenzoylglycine [periplasm]

171. Acetyl 4-Aminobenzoylglycine diffusion extracellular to periplasm (AC_AMN_B_GLYtex)
   Acetyl 4-Aminobenzoylglycine [extracellular space] ⇌ Acetyl 4-Aminobenzoylglycine [periplasm]

172. acetate diffusion extracellular to periplasm (ACtex)
   Acetate [extracellular space] ⇌ Acetate [periplasm]

173. acetate transporter, periplasmatic (ACtrpp)
   Acetate [periplasm] ⇌ Acetate [cytosol]

174. Adenosine diffusion extracellular to periplasm (ADNtex)
   Adenosine [extracellular space] ⇌ Adenosine [periplasm]

175. Adenosine Transport Cnt3, periplasmatic (ADNCNT3tcpp)
   Adenosine [periplasm] + H+ [periplasm] ⇌ Adenosine [cytosol] + H+ [cytosol]

176. Adenosylcobalamin diffusion extracellular to periplasm (ADOCBLtex)
   Adenosylcobalamin [extracellular space] ⇌ Adenosylcobalamin [periplasm]

177. Adenosylcobalamin transport via ABC system, periplasmatic (ADOCBLabcpp)
   Adenosylcobalamin [periplasm] + ATP [cytosol] + H2O [cytosol] → Adenosylcobalamin [cytosol] + ADP [cytosol] + H+ [cytosol] + phosphate [cytosol]